One subsystem of 2872_or_mb1_mdr_rdr_dp_mb2_lib_bz_fix (JorgeAEP/JorgeEspejel_MasterThesis), a genome-scale metabolic model of an organism or community that the file does not name: 9 reactions and 3 genes.
The model file names no subsystems; reactions are grouped by the subsystem or pathway that their identifiers have in BiGG, VMH, KEGG or MetaCyc, so a group may be only a fragment of its pathway.

reaction | equation | compartment | EC | gene rule | PMID
4 hydroxyphenylacetate 3 monooxygenase FADH2 | FADH2 + O2 + 4-Hydroxyphenylacetate => FAD + H2O + 3-4-Dihydroxyphenylacetate | cytosol | 1.14.14.9 | JOKHFD_02829 | -
3 4 dihydroxyphenylacetate 2 3 dioxygenase | 3-4-Dihydroxyphenylacetate + O2 => 2-Hydroxy-5-carboxymethylmuconate-Semialdehyde + H+ | cytosol | 1.13.11.15 | - | -
4 carboxy 2 hydroxymuconate 6 semialdehyde dehydrogenase | 2-Hydroxy-5-carboxymethylmuconate-Semialdehyde + H2O + NAD+ => 5-Carboxymethyl-2-hydroxymuconate + 2 H+ + NADH | cytosol | 1.1.1.312, 1.2.1.60 | - | -
5 carboxymethyl 2 hydroxymuconate delta isomerase | 5-Carboxymethyl-2-hydroxymuconate => 5-Carboxy-2-oxohept-3-enedioate | cytosol | 5.3.3.10 | - | -
5 carboxy 2 oxohept 3 enedioate decarboxylation | 5-Carboxy-2-oxohept-3-enedioate + H+ => 2-Hydroxyhepta-2-4-dienedioate + CO2 | cytosol | - | JOKHFD_00327 or JOKHFD_00648 | -
4 hydroxyphenylacetate 3 monooxygenase FADH2 | FADH2 + O2 + 4 Hydroxyphenylacetic acid C8H8O3 => FAD + H2O + 3-4-Dihydroxyphenylacetate | cytosol | 1.14.14.9 | JOKHFD_02829 | -
3 4 dihydroxyphenylacetate 2 3 dioxygenase | 3-4-Dihydroxyphenylacetate + O2 => 2-Hydroxy-5-carboxymethylmuconate-Semialdehyde + H+ | cytosol | 1.13.11.15 | - | -
4 hydroxyphenylacetate 3 monooxygenase nadh | H+ + NADH + O2 + 4 Hydroxyphenylacetic acid C8H8O3 => H2O + NAD+ + 3-4-Dihydroxyphenylacetate | cytosol | 1.14.14.9 | JOKHFD_02829 | -
4 hydroxyphenylacetate 3 monooxygenase nadh | 4-Hydroxyphenylacetate + H+ + NADH + O2 => 3-4-Dihydroxyphenylacetate + H2O + NAD+ | cytosol | 1.14.14.9 | JOKHFD_02829 | -

Genes: JOKHFD_02829, JOKHFD_00327, JOKHFD_00648

Subsystem: 4 hydroxyphenylacetate catabolism